Glyoxylate and dicarboxylate metabolism in Rubrobacter xylanophilus
Subsystem of 49319.0 (lanl/friendlyNets), a genome-scale metabolic model of Rubrobacter xylanophilus. It holds 13 reactions and 15 genes.
The model file names no subsystems; reactions are grouped by the subsystem or pathway that their identifiers have in BiGG, VMH, KEGG or MetaCyc, so a group may be only a fragment of its pathway.

- (R)-3-Hydroxybutanoyl-CoA <-> Crotonyl-CoA + H2O in the cytosol. (3R)-3-Hydroxybutanoyl-CoA hydro-lyase (EC 4.2.1.55), encoded by WP_143527749.1.
- NAD + Glycerate <-> Tartronate semialdehyde + NADH + H+ in the cytosol. (R)-Glycerate:NAD+ oxidoreductase (EC 1.1.1.60), encoded by WP_143528183.1 or WP_197735556.1.
- Hydroxypyruvate <-> Tartronate semialdehyde in the cytosol. hydroxypyruvate aldose-ketose-isomerase (EC 5.3.1.22), encoded by WP_143528182.1.
- NADP + Glycerate <-> NADPH + H+ + Tartronate semialdehyde in the cytosol. (R)-Glycerate:NADP+ oxidoreductase (EC 1.1.1.60), encoded by WP_143528183.1 or WP_197735556.1.
- Isocitrate <-> Succinate + Glyoxalate in the cytosol. isocitrate glyoxylate-lyase (succinate-forming) (EC 4.1.3.1), encoded by WP_143527494.1.
- Glycolate + NADP <-> NADPH + Glyoxalate + H+ in the cytosol. Glycolate:NADP+ oxidoreductase (EC 1.1.1.26, 1.1.1.79), encoded by WP_143529050.1.
- NAD + Glycolate <-> NADH + Glyoxalate + H+ in the cytosol. Glycolate:NAD+ oxidoreductase (EC 1.1.1.26, 1.1.1.29, 1.1.99.14), encoded by WP_143529050.1.
- 2 Glyoxalate + H+ -> CO2 + Tartronate semialdehyde in the cytosol. glyoxylate carboxy-lyase (dimerizing; tartronate-semialdehyde-forming) (EC 4.1.1.47), encoded by WP_143528184.1.
- 4-Hydroxy-2-oxoglutarate <-> Pyruvate + Glyoxalate in the cytosol. 4-hydroxy-2-oxoglutarate glyoxylate-lyase (pyruvate-forming) (EC 4.1.3.16, 4.1.3.42), encoded by WP_143528416.1 and WP_143528416.1.
- Tartrate -> H2O + Oxaloacetate in the cytosol. (R,R)-tartrate hydro-lyase (oxaloacetate-forming) (EC 4.2.1.32), encoded by WP_143528064.1 or WP_143528062.1.
- NADP + (R)-3-Hydroxybutanoyl-CoA <-> NADPH + H+ + Acetoacetyl-CoA in the cytosol. (R)-3-Hydroxybutanoyl-CoA:NADP+ oxidoreductase (EC 1.1.1.36), encoded by WP_143527778.1.
- O2 + Glycolate -> H2O2 + Glyoxalate in the cytosol. Glycolate:oxygen 2-oxidoreductase (EC 1.1.3.15), encoded by WP_143528158.1.
- NAD + Formate -> NADH + CO2 in the cytosol. Formate:NAD+ oxidoreductase (EC 1.17.1.9, 1.2.1.2), encoded by WP_197735461.1 or WP_197735448.1 or WP_274596070.1.

Genes: WP_143527749.1, WP_143528183.1, WP_197735556.1, WP_143527494.1, WP_143528064.1, WP_143528062.1, WP_143529050.1, WP_143528182.1, WP_143527778.1, WP_143528184.1, WP_143528158.1, WP_143528416.1, WP_197735461.1, WP_197735448.1, WP_274596070.1